Linoleic acid metabolism in Trichodesmium erythraeum (strain IMS101)
Subsystem of Path2Models BMID000000141235, a genome-scale metabolic model of Trichodesmium erythraeum (strain IMS101). It holds 1 reaction and 3 genes.
The model assigns no subsystems; reactions are grouped by the KEGG pathway of their KEGG reaction, so a group may be only a fragment of its pathway. Arrows are two-way because the pipeline did not curate directions.

reaction | equation | compartment | EC | gene rule | PMID
Linoleoyl-CoA,hydrogen-donor:oxygen oxidoreductase | 2 H2O + gamma-linolenate + an oxidized electron acceptor <=> AH2 + linoleate + dioxygen | intracellular | 1.14.19.-, 1.14.19.3 | MetaCyc_GJDR_142_MONOMER or MetaCyc_GJDR_2950_MONOMER or MetaCyc_GJDR_3939_MONOMER | -

Genes: MetaCyc_GJDR_142_MONOMER, MetaCyc_GJDR_2950_MONOMER, MetaCyc_GJDR_3939_MONOMER